Pathway: Toluene degradation - Klebsiella pneumoniae 34618
KEGG pathway kpnu00623
Organism: Klebsiella pneumoniae 34618 (Prokaryotes > Bacteria > Enterobacteria > Klebsiella)
The steps and any description are KEGG's general ones. This genome's genes are matched to them by orthology.
Class: Metabolism > Xenobiotics biodegradation and metabolism

Toluene degradation, toluene => benzoate (module M00538, partly present):
1) Toluene => Benzyl alcohol. Reaction R02550. No gene is listed for this step.
2) Benzyl alcohol => Benzaldehyde. Benzyl alcohol + NAD+ <=> Benzaldehyde + NADH + H+ (R01763, EC 1.1.1.90). Catalysed by aryl-alcohol dehydrogenase: LI86_11650.
3) Benzaldehyde => Benzoate. Benzaldehyde + NAD+ + H2O <=> Benzoate + NADH + H+ (R01419, EC 1.2.1.28). Catalysed by benzaldehyde dehydrogenase (NAD): LI86_11795.

Further reactions:
- 3-Hydroxybenzaldehyde => 3-Hydroxybenzoate. 3-Hydroxybenzaldehyde + NAD+ + H2O <=> 3-Hydroxybenzoate + NADH + H+ (R07667, EC 1.2.1.28). Catalysed by benzaldehyde dehydrogenase (NAD): LI86_11795.
- 4-Hydroxybenzaldehyde => 4-Hydroxybenzoate. 4-Hydroxybenzaldehyde + NAD+ + H2O <=> 4-Hydroxybenzoate + NADH + H+ (R01293, EC 1.2.1.28). Catalysed by benzaldehyde dehydrogenase (NAD): LI86_11795.
- 4-Methylcatechol => 3-Methyl-cis,cis-hexadienedioate. 4-Methylcatechol + Oxygen <=> 3-Methyl-cis,cis-hexadienedioate (R05299, EC 1.13.11.1). Catalysed by catechol 1,2-dioxygenase: LI86_12030.
- 3-Methyl-cis,cis-hexadienedioate => 4-Methylmuconolactone. 4-Methylmuconolactone <=> 3-Methyl-cis,cis-hexadienedioate (R05300, EC 5.5.1.1). Catalysed by muconate cycloisomerase: LI86_12020.
- 3-Methyl-cis,cis-hexadienedioate <=> 3-Methylmuconolactone (R09229, EC 5.5.1.1). Catalysed by muconate cycloisomerase: LI86_12020.
- 3-Chloro-2-methyldienelactone => 3-Chloro-2-methylmaleylacetate. 3-Chloro-2-methyldienelactone + H2O <=> 3-Chloro-2-methylmaleylacetate (R09220, EC 3.1.1.45). Catalysed by carboxymethylenebutenolidase: LI86_03680, LI86_25635.
- 2-Chloro-5-methyl-cis-dienelactone => 2-Chloro-5-methylmaleylacetate. 2-Chloro-5-methyl-cis-dienelactone + H2O <=> 2-Chloro-5-methylmaleylacetate (R09222, EC 3.1.1.45). Catalysed by carboxymethylenebutenolidase: LI86_03680, LI86_25635.
